One subsystem of SRR9275225.asm1 (Gibbons-Lab/2021_microbiome_course_data), a genome-scale metabolic model of an organism or community that the file does not name: 83 reactions and 45 genes.
The model file names no subsystems; reactions are grouped by the subsystem or pathway that their identifiers have in BiGG, VMH, KEGG or MetaCyc, so a group may be only a fragment of its pathway.

- Adenine + H2O + H+ → Hypoxanthine + Ammonium in the cytosol. Adenine deaminase (EC 3.5.4.2), encoded by k141_72_137.
- Hypoxanthine + 5-Phospho-alpha-D-ribose 1-diphosphate → IMP + Diphosphate in the cytosol. Hypoxanthine phosphoribosyltransferase (Hypoxanthine) (EC 2.4.2.8), encoded by k141_24_55.
- Inosine + Phosphate ⇌ Hypoxanthine + Alpha-D-Ribose 1-phosphate in the cytosol. Purine-nucleoside phosphorylase (Inosine) (EC 2.4.2.1, 2.4.2.15), no gene assigned.
- Deoxyinosine + Phosphate ⇌ 2-Deoxy-D-ribose 1-phosphate + Hypoxanthine in the cytosol. Purine-nucleoside phosphorylase (Deoxyinosine) (EC 2.4.2.1, 2.4.2.4), no gene assigned.
- Phosphate + Thymidine ⇌ 2-Deoxy-D-ribose 1-phosphate + Thymine in the cytosol. Thymidine phosphorylase (EC 2.4.2.2, 2.4.2.4), no gene assigned.
- AMP + ATP ⇌ 2 ADP in the cytosol. Adenylate kinase (EC 2.7.4.3), encoded by k141_24_130.
- AMP + GTP ⇌ ADP + GDP in the cytosol. Adentylate kinase (GTP) (EC 2.7.4.10, 2.7.4.4), encoded by k141_24_130.
- ATP → CAMP + Diphosphate in the cytosol. Adenylate cyclase (EC 4.6.1.1), encoded by k141_38_33.
- CAMP + H2O → AMP + H+ in the cytosol. 3',5'-cyclic-nucleotide phosphodiesterase (EC 3.1.4.17, 3.1.4.53), no gene assigned.
- Adenosine + ATP → ADP + AMP + H+ in the cytosol. Adenosine kinase (EC 2.7.1.20, 2.7.1.74), encoded by k141_24_130.
- ADPribose + H2O → AMP + 2 H+ + Alpha-D-Ribose 5-phosphate in the cytosol. ADPribose diphosphatase (EC 3.6.1.13), encoded by k141_61_168 or k141_61_172.
- Adenine + 5-Phospho-alpha-D-ribose 1-diphosphate → AMP + Diphosphate in the cytosol. Adenine phosphoribosyltransferase (EC 2.4.2.7, 2.4.2.8), encoded by k141_24_55 or k141_58_25.
- 2 ATP + H+ → P1,P4-Bis(5'-adenosyl) tetraphosphate + Diphosphate in the cytosol. Ap4A synthetase (EC 2.7.7), encoded by k141_24_83.
- P1,P4-Bis(5'-adenosyl) tetraphosphate + H2O → 2 ADP + 2 H+ in the cytosol. Ap4A hydrolase (EC 3.6.1.41), no gene assigned.
- ATP + H2O + H+ → ITP + Ammonium in the cytosol. ATP amine hydrolysis (spontaneous) (EC 3.5.4.17, 3.5.4.18), spontaneous (no gene).
- AMP + ITP ⇌ ADP + IDP in the cytosol. Adentylate kinase (ITP), encoded by k141_24_130.
- H2O + ITP → H+ + IMP + Diphosphate in the cytosol. Nucleoside triphosphate pyrophosphorylase (itp) (EC 3.6.1.-, 3.6.1.8, 3.6.1.9), encoded by k141_37_33 or k141_38_89.
- Cytosine + H2O + H+ → Ammonium + Uracil in the cytosol. Cytosine deaminase (EC 3.5.4.1), encoded by k141_32_13 or k141_43_18.
- 5,6-dihydrouracil + Nicotinamide adenine dinucleotide ⇌ H+ + Nicotinamide adenine dinucleotide - reduced + Uracil in the cytosol. Dihydrouracil dehydrogenase (NAD) (EC 1.3.1.1), encoded by k141_63_77.
- 5-Phospho-alpha-D-ribose 1-diphosphate + Uracil → Diphosphate + UMP in the cytosol. Uracil phosphoribosyltransferase (EC 2.4.2.9), encoded by k141_11_10.
- H2O + UMP → Phosphate + Uridine in the cytosol. 5'-nucleotidase (UMP) (EC 3.1.3.5), no gene assigned.
- ATP + UMP ⇌ ADP + UDP in the cytosol. UMP kinase (EC 2.7.4.14, 2.7.4.22, 2.7.4.4), encoded by k141_14_15 or k141_58_33 or (k141_14_15 and k141_58_33).
- ATP + CMP ⇌ ADP + CDP in the cytosol. Cytidylate kinase (CMP) (EC 2.7.4.14, 2.7.4.25), encoded by k141_58_33.
- ATP + CDP ⇌ ADP + CTP in the cytosol. Nucleoside-diphosphate kinase (ATP:CDP) (EC 2.7.4.6), encoded by k141_24_130.
- CTP + H2O → CDP + H+ + Phosphate in the cytosol. Nucleoside-triphosphatase (CTP) (EC 3.6.1.15, 3.6.1.5), encoded by k141_37_34.
- CDP + H+ + Phosphoenolpyruvate → CTP + Pyruvate in the cytosol. Pyruvate kinase(4) (EC 2.7.1.40), encoded by k141_61_167.
- CTP + H2O → CMP + H+ + Diphosphate in the cytosol. Nucleoside triphosphate pyrophosphorylase (ctp) (EC 3.6.1.65, 3.6.1.8, 3.6.1.9), encoded by k141_72_132.
- CTP + Reduced thioredoxin → DCTP + H2O + Oxidized thioredoxin in the cytosol. Ribonucleoside triphosphate reductase  CTP (EC 1.17.4.2), encoded by k141_60_21 or k141_71_44 or (k141_71_43 and k141_71_44).
- DCTP + H2O + H+ → DUTP + Ammonium in the cytosol. DCTP deaminase (EC 3.5.4.13), encoded by k141_43_22.
- DUTP + H2O → DUMP + H+ + Diphosphate in the cytosol. DUTP diphosphatase (EC 3.6.1.-, 3.6.1.23, 3.6.1.9), encoded by k141_37_33 or k141_38_89 or k141_72_43.
- DUMP + 5,10-Methylenetetrahydrofolate → 7,8-Dihydrofolate + DTMP in the cytosol. Thymidylate synthase (EC 2.1.1.45), encoded by k141_24_71.
- ATP + DTMP ⇌ ADP + DTDP in the cytosol. DTMP kinase (EC 2.7.4.12, 2.7.4.13, 2.7.4.9), encoded by k141_63_15.
- ATP + DTDP ⇌ ADP + DTTP in the cytosol. Nucleoside-diphosphate kinase (ATP:dTDP) (EC 2.7.4.6), encoded by k141_24_130.
- ATP + DUMP ⇌ ADP + DUDP in the cytosol. Uridylate kinase (dUMP) (EC 2.7.4.13, 2.7.4.4, 2.7.4.9), encoded by k141_14_15 or k141_58_33 or k141_63_15.
- ATP + DUDP ⇌ ADP + DUTP in the cytosol. Nucleoside-diphosphate kinase (ATP:dUDP) (EC 2.7.4.6), encoded by k141_24_130.
- ATP + DCDP ⇌ ADP + DCTP in the cytosol. Nucleoside-diphosphate kinase (ATP:dCDP) (EC 2.7.4.6), encoded by k141_24_130.
- DCTP + H2O → DCMP + H+ + Diphosphate in the cytosol. Nucleoside triphosphate pyrophosphorylase (dctp) (EC 3.6.1.12, 3.6.1.65, 3.6.1.9), encoded by k141_72_132.
- ATP + DCMP ⇌ ADP + DCDP in the cytosol. Cytidylate kinase (dCMP) (EC 2.7.4.13, 2.7.4.14, 2.7.4.25), encoded by k141_58_33.
- CTP + Flavodoxin (reduced) - obsolete → DCTP + Flavodoxin (oxidized) - obsolete + H2O in the cytosol. Ribonucleoside-triphosphate reductase (CTP) (flavodoxin), encoded by k141_71_44 or (k141_71_43 and k141_71_44).
- CDP + Reduced thioredoxin → DCDP + H2O + Oxidized thioredoxin in the cytosol. Ribonucleoside-diphosphate reductase (CDP) (EC 1.17.4.1), encoded by k141_23_58 or k141_60_21 or (k141_23_58 and k141_23_60) or (k141_23_57 and k141_23_58 and k141_23_60).
- CDP + Glutaredoxin (reduced) → DCDP + Glutaredoxin (oxidized) + H2O in the cytosol. Ribonucleoside-diphosphate reductase (CDP) (glutaredoxin), encoded by k141_23_58 and k141_23_60.
- ATP + DAMP ⇌ ADP + DADP in the cytosol. Deoxyadenylate kinase (EC 2.7.4.11, 2.7.4.13, 2.7.4.3), encoded by k141_24_130.
- ATP + DADP ⇌ ADP + DATP in the cytosol. Nucleoside-diphosphate kinase (ATP:dADP) (EC 2.7.4.6), encoded by k141_24_130.
- DATP + H2O + H+ → DITP(4-) + Ammonium in the cytosol. DATP amine hydrolysis (spontaneous), spontaneous (no gene).
- DITP(4-) + H2O → DIMP C10H12N4O7P + H+ + Diphosphate in the cytosol. Nucleoside triphosphate pyrophosphorylase (ditp) (EC 3.6.1.-, 3.6.1.66), encoded by k141_37_33 or k141_38_89.
- DIMP C10H12N4O7P + H2O → Deoxyinosine + Phosphate in the cytosol. 5'-nucleotidase (dIMP), no gene assigned.
- 2 GTP → Cyclic diguanosine monophosphate + 2 Diphosphate in the cytosol. Diguanylate cyclase, encoded by k141_32_31 or k141_32_37 or k141_70_32 or k141_70_33.
- GTP + 2 H2O → GMP + 2 H+ + 2 Phosphate in the cytosol. GTP diphosphohydrolase (EC 3.6.1.5), encoded by k141_72_42.
- ATP + GMP ⇌ ADP + GDP in the cytosol. Guanylate kinase (GMP:ATP) (EC 2.7.4.8), encoded by k141_32_72.
- GTP + H2O + H+ → Ammonium + XTP in the cytosol. GTP amine hydrolysis (spontaneous), spontaneous (no gene).
- H2O + XTP → H+ + Diphosphate + Xanthosine 5'-phosphate in the cytosol. Nucleoside triphosphate pyrophosphorylase (xtp) (EC 3.6.1.-, 3.6.1.66), encoded by k141_37_33 or k141_38_89.
- Guanine + H2O + H+ → Ammonium + Xanthine in the cytosol. Guanine deaminase (EC 3.5.4.3), encoded by k141_43_18.
- 5-Phospho-alpha-D-ribose 1-diphosphate + Xanthine → Diphosphate + Xanthosine 5'-phosphate in the cytosol. Xanthine phosphoribosyltransferase (EC 2.4.2.22, 2.4.2.8), encoded by k141_24_55 or k141_38_47.
- Guanine + 5-Phospho-alpha-D-ribose 1-diphosphate → GMP + Diphosphate in the cytosol. Guanine phosphoribosyltransferase (EC 2.4.2.22, 2.4.2.7, 2.4.2.8), encoded by k141_24_55 or k141_58_25.
- H2O + Inosine → Hypoxanthine + D-Ribose in the cytosol. Inosine hydrolase (EC 3.2.2.1, 3.2.2.2, 3.2.2.8), encoded by k141_32_103 or k141_70_24 or k141_71_11.
- 5-Phosphoguanylyl(3->5)guanosine + H2O → 2 GMP + H+ in the cytosol. Linear diguanylate phosphodiesterase, no gene assigned.
- ATP + GDP ⇌ ADP + GTP in the cytosol. Nucleoside-diphosphate kinase (ATP:GDP) (EC 2.7.4.6), encoded by k141_24_130.
- ATP + UDP ⇌ ADP + UTP in the cytosol. Nucleoside-diphosphate kinase (ATP:UDP) (EC 2.7.4.6), encoded by k141_24_130.
- H2O + UTP → H+ + Diphosphate + UMP in the cytosol. Nucleoside triphosphate pyrophosphorylase (utp) (EC 3.6.1.8, 3.6.1.9), encoded by k141_37_33 or k141_38_89.
- Reduced thioredoxin + UTP → DUTP + H2O + Oxidized thioredoxin in the cytosol. Ribonucleoside triphosphate reductase  UTP (EC 1.17.4.2), encoded by k141_60_21 or k141_71_44 or (k141_71_43 and k141_71_44).
- Flavodoxin (reduced) - obsolete + UTP → DUTP + Flavodoxin (oxidized) - obsolete + H2O in the cytosol. Ribonucleoside-triphosphate reductase (UTP) (flavodoxin), encoded by k141_71_44 or (k141_71_43 and k141_71_44).
- ATP + H+ + Nicotinate D-ribonucleotide ⇌ Deamino-NAD+ + Diphosphate in the cytosol. Nicotinate-nucleotide adenylyltransferase (EC 2.7.7.1, 2.7.7.18), encoded by k141_61_127.
- GTP + H2O → GDP + H+ + Phosphate in the cytosol. Nucleoside-triphosphatase (GTP) (EC 3.6.1.15, 3.6.1.5, 3.6.5.1, 3.6.5.2, 3.6.5.3, 3.6.5.4, 3.6.5.5, 3.6.5.6), encoded by k141_24_117 or k141_45_30 or k141_61_58 or (k141_61_58 and k141_61_59).
- GTP + H2O → GMP + H+ + Diphosphate in the cytosol. Nucleoside triphosphate pyrophosphorylase (gtp) (EC 3.6.1.-, 3.6.1.8, 3.6.1.9), encoded by k141_23_58 or k141_37_33 or k141_38_89.
- GTP + H2O → Guanosine + Inorganic triphosphate in the cytosol. Nucleoside triphosphate tripolyhydrolase, encoded by k141_61_6.
- H+ + Phosphoenolpyruvate + UDP → Pyruvate + UTP in the cytosol. Pyruvate kinase(2) (EC 2.7.1.40), encoded by k141_61_167.
- GDP + H+ + Phosphoenolpyruvate → GTP + Pyruvate in the cytosol. Pyruvate kinase(3) (EC 2.7.1.40), encoded by k141_61_167.
- ADP + Reduced thioredoxin → DADP + H2O + Oxidized thioredoxin in the cytosol. Ribonucleoside-diphosphate reductase (ADP) (EC 1.17.4.1), encoded by k141_23_58 or k141_60_21 or (k141_23_58 and k141_23_60) or (k141_23_57 and k141_23_58 and k141_23_60).
- ADP + Glutaredoxin (reduced) → DADP + Glutaredoxin (oxidized) + H2O in the cytosol. Ribonucleoside-diphosphate reductase (ADP) (glutaredoxin), encoded by k141_23_58 and k141_23_60.
- GDP + Reduced thioredoxin → DGDP + H2O + Oxidized thioredoxin in the cytosol. Ribonucleoside-diphosphate reductase (GDP) (EC 1.17.4.1), encoded by k141_23_58 or k141_60_21 or (k141_23_58 and k141_23_60) or (k141_23_57 and k141_23_58 and k141_23_60).
- ATP + DGMP ⇌ ADP + DGDP in the cytosol. Deoxyguanylate kinase (dGMP:ATP) (EC 2.7.4.12, 2.7.4.13, 2.7.4.8), encoded by k141_32_72.
- ATP + DGDP ⇌ ADP + DGTP in the cytosol. Nucleoside-diphosphate kinase (ATP:dGDP) (EC 2.7.4.6), encoded by k141_24_130.
- DGTP + H2O → DGMP + H+ + Diphosphate in the cytosol. Nucleoside triphosphate pyrophosphorylase (dgtp) (EC 3.6.1.-, 3.6.1.19, 3.6.1.9), encoded by k141_37_33 or k141_38_89.
- DGTP + H2O → Deoxyguanosine + Inorganic triphosphate in the cytosol. Nucleoside triphosphate tripolyhydrolase (EC 3.1.5.1), encoded by k141_61_6.
- GDP + Glutaredoxin (reduced) → DGDP + Glutaredoxin (oxidized) + H2O in the cytosol. Ribonucleoside-diphosphate reductase (GDP) (glutaredoxin), encoded by k141_23_58 and k141_23_60.
- Reduced thioredoxin + UDP → DUDP + H2O + Oxidized thioredoxin in the cytosol. Ribonucleoside-diphosphate reductase (UDP) (EC 1.17.4.1), encoded by k141_23_58 or k141_60_21 or (k141_23_58 and k141_23_60) or (k141_23_57 and k141_23_58 and k141_23_60).
- Glutaredoxin (reduced) + UDP → DUDP + Glutaredoxin (oxidized) + H2O in the cytosol. Ribonucleoside-diphosphate reductase (UDP) (glutaredoxin), encoded by k141_23_58 and k141_23_60.
- ATP + Reduced thioredoxin → DATP + H2O + Oxidized thioredoxin in the cytosol. Ribonucleoside triphosphate reductase  ATP (EC 1.17.4.2), encoded by k141_60_21 or k141_71_44 or (k141_71_43 and k141_71_44).
- ATP + Flavodoxin (reduced) - obsolete → DATP + Flavodoxin (oxidized) - obsolete + H2O in the cytosol. Ribonucleoside-triphosphate reductase (ATP) (flavodoxin), encoded by k141_71_44 or (k141_71_43 and k141_71_44).
- GTP + Reduced thioredoxin → DGTP + H2O + Oxidized thioredoxin in the cytosol. Ribonucleoside triphosphate reductase  GTP (EC 1.17.4.2), encoded by k141_60_21 or k141_71_44 or (k141_71_43 and k141_71_44).
- Flavodoxin (reduced) - obsolete + GTP → DGTP + Flavodoxin (oxidized) - obsolete + H2O in the cytosol. Ribonucleoside-triphosphate reductase (GTP) (flavodoxin), encoded by k141_71_44 or (k141_71_43 and k141_71_44).
- ATP + Thymidine → ADP + DTMP + H+ in the cytosol. Thymidine kinase (ATP:thymidine) (EC 2.7.1.145, 2.7.1.21), encoded by k141_63_15.
- H2O + Xanthosine → D-Ribose + Xanthine in the cytosol. Xanthosine hydrolase (EC 3.2.2.1), encoded by k141_32_103 or k141_71_11.

Genes: k141_72_137, k141_24_130, k141_38_33, k141_61_168, k141_61_172, k141_24_55, k141_58_25, k141_24_83, k141_32_13, k141_43_18, k141_58_33, k141_43_22, k141_32_72, k141_32_31, k141_32_37, k141_70_32, k141_70_33, k141_63_15, k141_63_77, k141_37_33, k141_38_89, k141_72_43, k141_72_42, k141_32_103, k141_70_24, k141_71_11, k141_61_127, k141_24_117, k141_45_30, k141_61_58, k141_61_59, k141_37_34, k141_23_58, k141_72_132, k141_61_6, k141_61_167, k141_60_21, k141_23_60, k141_23_57, k141_71_44, k141_71_43, k141_24_71, k141_14_15, k141_11_10, k141_38_47

Subsystem: Nucleotide Salvage Pathway